Phenylalanine, tyrosine and tryptophan biosynthesis in Bacteroidales bacterium UBA3543
Subsystem of 1950488.0 (lanl/friendlyNets), a genome-scale metabolic model of Bacteroidales bacterium UBA3543. It holds 17 reactions and 13 genes.
The model file names no subsystems; reactions are grouped by the subsystem or pathway that their identifiers have in BiGG, VMH, KEGG or MetaCyc, so a group may be only a fragment of its pathway.

- H2O + Phosphoenolpyruvate + D-Erythrose4-phosphate → Phosphate + DAHP in the cytosol. Phosphoenolpyruvate:D-erythrose-4-phosphate C-(1-carboxyvinyl)transferase (phosphate hydrolysing, 2-carboxy-2-oxoethyl-forming) (EC 2.5.1.54, 4.1.2.15), encoded by MDA3823370.1 or MDA3822362.1.
- DAHP → 5-Dehydroquinate + Phosphate in the cytosol. 2-Dehydro-3-deoxy-D-arabino-heptonate 7-phosphate phosphate-lyase (cyclyzing) (EC 4.2.3.4), encoded by MDA3823369.1.
- 5-Dehydroquinate → H2O + 3-Dehydroshikimate in the cytosol. 3-Dehydroquinate hydro-lyase (EC 4.2.1.10), no gene assigned.
- 3-Dehydroshikimate + NADPH + H+ → NADP + Shikimate in the cytosol. Shikimate:NADP+ 3-oxidoreductase (EC 1.1.1.25, 1.1.1.282), no gene assigned.
- Shikimate + ATP → ADP + H+ + 3-phosphoshikimate in the cytosol. ATP:shikimate 3-phosphotransferase (EC 2.7.1.71), no gene assigned.
- 3-phosphoshikimate + Phosphoenolpyruvate ⇌ Phosphate + 5-O--1-Carboxyvinyl-3-phosphoshikimate in the cytosol. Phosphoenolpyruvate:3-phosphoshikimate 5-O-(1-carboxyvinyl)-transferase (EC 2.5.1.19), encoded by MDA3821208.1.
- 5-O--1-Carboxyvinyl-3-phosphoshikimate → Phosphate + Chorismate in the cytosol. 5-O-(1-Carboxyvinyl)-3-phosphoshikimate phosphate-lyase (chorismate-forming) (EC 4.2.3.5), encoded by MDA3823367.1.
- Chorismate + L-Glutamine → Anthranilate + Pyruvate + L-Glutamate + H+ in the cytosol. Chorismate pyruvate-lyase (amino-accepting) (EC 4.1.3.27), encoded by MDA3824211.1 and MDA3824210.1.
- Anthranilate + PRPP → PPi + H+ + N-5-phosphoribosyl-anthranilate in the cytosol. N-(5-Phospho-D-ribosyl)anthranilate:pyrophosphate phosphoribosyl-transferase (EC 2.4.2.18), encoded by MDA3824209.1.
- N-5-phosphoribosyl-anthranilate ⇌ 1-(2-carboxyphenylamino)-1-deoxyribulose 5-phosphate in the cytosol. N-(5-Phospho-beta-D-ribosyl)anthranilate ketol-isomerase (EC 5.3.1.24), encoded by MDA3823158.1.
- H+ + 1-(2-carboxyphenylamino)-1-deoxyribulose 5-phosphate → H2O + CO2 + Indoleglycerol phosphate in the cytosol. 1-(2-Carboxyphenylamino)-1-deoxy-D-ribulose-5-phosphate carboxy-lyase(cyclizing) (EC 4.1.1.48), encoded by MDA3824208.1 or MDA3823159.1.
- Indoleglycerol phosphate ⇌ Glyceraldehyde3-phosphate + indol in the cytosol. (1S,2R)-1-C-(indol-3-yl)glycerol 3-phosphate D-glyceraldehyde-3-phosphate-lyase (EC 4.1.2.8, 4.2.1.20), encoded by MDA3823157.1 and MDA3823156.1.
- L-Serine + indol → L-Tryptophan + H2O in the cytosol. L-serine hydro-lyase (adding indole; L-tryptophan-forming) (EC 4.2.1.122, 4.2.1.20), encoded by MDA3823157.1 and MDA3823156.1.
- Chorismate → Prephenate in the cytosol. Chorismate pyruvatemutase (EC 5.4.99.5), encoded by MDA3823370.1.
- Prephenate + NAD → p-hydroxyphenylpyruvate + NADH + CO2 in the cytosol. Prephenate:NAD+ oxidoreductase(decarboxylating) (EC 1.3.1.12), encoded by MDA3821208.1.
- H+ + Prephenate → Phenylpyruvate + H2O + CO2 in the cytosol. prephenate hydro-lyase (decarboxylating; phenylpyruvate-forming) (EC 4.2.1.51, 4.2.1.91), encoded by MDA3823370.1.
- NH3 + Chorismate → H2O + Pyruvate + H+ + Anthranilate in the cytosol. chorismate pyruvate-lyase (amino-accepting; anthranilate-forming) (EC 4.1.3.27), encoded by MDA3824211.1 and MDA3824210.1.

Genes: MDA3823157.1, MDA3823156.1, MDA3821208.1, MDA3823369.1, MDA3824211.1, MDA3824210.1, MDA3823370.1, MDA3823367.1, MDA3823158.1, MDA3824209.1, MDA3822362.1, MDA3824208.1, MDA3823159.1